BiGGr 1038927_40: Reactions with no subsystem (part 4 of 4)
Organism: Escherichia coli O104:H4 (genome 1038927.40)
561 reactions and 219 genes.

429. Phospholipase A2 (phosphatidate, n-C18:0) (periplasm)
   H2O + 1,2-dioctadecanoyl-sn-glycerol 3-phosphate -> 1-stearoyl-sn-glycero-3-phosphate(2-) + hydron + octadecanoate  (periplasm)
   Genes: IBJIGOLK_03195

430. Phospholipase A1 (phosphatidate, n-C18:0) (periplasm)
   H2O + 1,2-dioctadecanoyl-sn-glycerol 3-phosphate -> 2-octadecanoyl-sn-glycerol 3-phosphate + octadecanoate  (periplasm)
   Genes: IBJIGOLK_03195

431. Phospholipase A1 (phosphatidylglycerol, n-C18:0) (periplasm)
   H2O + Phosphatidylglycerol (dioctadecanoyl, n-C18:0) -> 2-Acyl-sn-glycero-3-phosphoglycerol (n-C18:0) + hydron + octadecanoate  (periplasm)
   Genes: IBJIGOLK_03195

432. Phospholipase A2 (phosphatidylglycerol, n-C18:0) (periplasm)
   H2O + Phosphatidylglycerol (dioctadecanoyl, n-C18:0) -> 1-octadecanoyl-sn-glycero-3-phospho-(1'-sn-glycerol)(1-) + hydron + octadecanoate  (periplasm)
   Genes: IBJIGOLK_03195

433. Cardiolipin synthase (periplasmic, n-C18:1)
   2 Phosphatidylglycerol (dioctadec-11-enoyl, n-C18:1) <-> Cardiolipin (tetraoctadec-11-enoyl, n-C18:1) + glycerol  (periplasm)
   Genes: IBJIGOLK_00198 or IBJIGOLK_04696

434. Cardiolipin hydrolase (periplasm, n-C18:1)
   Cardiolipin (tetraoctadec-11-enoyl, n-C18:1) + H2O -> hydron + 1,2-dioctadec-11-enoyl-sn-glycerol 3-phosphate + Phosphatidylglycerol (dioctadec-11-enoyl, n-C18:1)  (periplasm)

435. Phospholipase A1 (phosphatidate, n-C18:1) (periplasm)
   H2O + 1,2-dioctadec-11-enoyl-sn-glycerol 3-phosphate -> 2-octadec-11-enoyl-sn-glycerol 3-phosphate + oleate  (periplasm)
   Genes: IBJIGOLK_03195

436. Phospholipase A2 (phosphatidate, n-C18:1) (periplasm)
   H2O + 1,2-dioctadec-11-enoyl-sn-glycerol 3-phosphate -> 1-octadec-11-enoyl-sn-glycerol 3-phosphate + hydron + oleate  (periplasm)
   Genes: IBJIGOLK_03195

437. Lysophospholipase L1 (2-acylglycerophosphotidate, n-C18:1) (periplasm)
   1-octadec-11-enoyl-sn-glycerol 3-phosphate + H2O -> sn-glycerol 3-phosphate(2-) + hydron + oleate  (periplasm)
   Genes: IBJIGOLK_04362

438. Phosphatidate phosphatase (periplasmic, n-C18:1)
   H2O + 1,2-dioctadec-11-enoyl-sn-glycerol 3-phosphate -> 1,2-di-[(11Z)-octadecenoyl]glycerol + phosphate  (periplasm)
   Genes: IBJIGOLK_00290

439. Phospholipase A1 (phosphatidylglycerol, n-C18:1) (periplasm)
   H2O + Phosphatidylglycerol (dioctadec-11-enoyl, n-C18:1) -> 2-Acyl-sn-glycero-3-phosphoglycerol (n-C18:1) + hydron + oleate  (periplasm)
   Genes: IBJIGOLK_03195

440. Phospholipase A2 (phosphatidylglycerol, n-C18:1) (periplasm)
   H2O + Phosphatidylglycerol (dioctadec-11-enoyl, n-C18:1) -> 1-Acyl-sn-glycero-3-phosphoglycerol (n-C18:1) + hydron + oleate  (periplasm)
   Genes: IBJIGOLK_03195

441. Lysophospholipase L1 (2-acylglycerophosphoglycerol, n-C18:1) (periplasm)
   1-Acyl-sn-glycero-3-phosphoglycerol (n-C18:1) + H2O -> sn-glycero-3-phosphoglycerol(1-) + hydron + oleate  (periplasm)
   Genes: IBJIGOLK_04362

442. Cardiolipin synthase (periplasmic, n-C12:0)
   2 Phosphatidylglycerol (didodecanoyl, n-C12:0) <-> Cardiolipin (tetradodecanoyl, n-C12:0) + glycerol  (periplasm)
   Genes: IBJIGOLK_04696 or IBJIGOLK_00198

443. Cardiolipin hydrolase (periplasm, n-C12:0)
   Cardiolipin (tetradodecanoyl, n-C12:0) + H2O -> hydron + 1,2-didodecanoyl-sn-glycerol 3-phosphate + Phosphatidylglycerol (didodecanoyl, n-C12:0)  (periplasm)

444. Phosphatidate phosphatase (periplasmic, n-C12:0)
   H2O + 1,2-didodecanoyl-sn-glycerol 3-phosphate -> 1,2-dilauroyl-sn-glycerol + phosphate  (periplasm)
   Genes: IBJIGOLK_00290

445. Phospholipase A2 (phosphatidate, n-C12:0) (periplasm)
   H2O + 1,2-didodecanoyl-sn-glycerol 3-phosphate -> 1-lauroyl-sn-glycerol 3-phosphate(2-) + dodecanoate + hydron  (periplasm)
   Genes: IBJIGOLK_03195

446. Phospholipase A1 (phosphatidate, n-C12:0) (periplasm)
   H2O + 1,2-didodecanoyl-sn-glycerol 3-phosphate -> 2-dodecanoyl-sn-glycerol 3-phosphate + dodecanoate  (periplasm)
   Genes: IBJIGOLK_03195

447. Phospholipase A1 (phosphatidylglycerol, n-C12:0) (periplasm)
   H2O + Phosphatidylglycerol (didodecanoyl, n-C12:0) -> 2-Acyl-sn-glycero-3-phosphoglycerol (n-C12:0) + dodecanoate + hydron  (periplasm)
   Genes: IBJIGOLK_03195

448. Phospholipase A2 (phosphatidylglycerol, n-C12:0) (periplasm)
   H2O + Phosphatidylglycerol (didodecanoyl, n-C12:0) -> 1-Acyl-sn-glycero-3-phosphoglycerol (n-C12:0) + dodecanoate + hydron  (periplasm)
   Genes: IBJIGOLK_03195

449. Lysophospholipase L1 (2-acylglycerophosphoglycerol, n-C12:0) (periplasm)
   1-Acyl-sn-glycero-3-phosphoglycerol (n-C12:0) + H2O -> dodecanoate + sn-glycero-3-phosphoglycerol(1-) + hydron  (periplasm)
   Genes: IBJIGOLK_04362

450. Cardiolipin synthase (periplasmic, n-C16:0)
   2 Phosphatidylglycerol (dihexadecanoyl, n-C16:0) <-> Cardiolipin (tetrahexadecanoyl, n-C16:0) + glycerol  (periplasm)
   Genes: IBJIGOLK_04696 or IBJIGOLK_00198

451. Cardiolipin hydrolase (periplasm, n-C16:0)
   Cardiolipin (tetrahexadecanoyl, n-C16:0) + H2O -> hydron + 1,2-dihexadecanoyl-sn-glycerol-3-phosphate(2-) + Phosphatidylglycerol (dihexadecanoyl, n-C16:0)  (periplasm)

452. Apolipoprotein N-acyltransferase (phosphatidylglycerol, periplasm)
   Applipoprotein + Phosphatidylglycerol (dihexadecanoyl, n-C16:0) -> 2-Acyl-sn-glycero-3-phosphoglycerol (n-C16:0) + Lipoprotein  (periplasm)
   Genes: IBJIGOLK_00706 and IBJIGOLK_04505

453. Phospholipase A2 (phosphatidylglycerol, n-C16:0) (periplasm)
   H2O + Phosphatidylglycerol (dihexadecanoyl, n-C16:0) -> 1-hexadecanoyl-sn-glycero-3-phospho-(1'-sn-glycerol)(1-) + hydron + hexadecanoate  (periplasm)
   Genes: IBJIGOLK_03195

454. Phospholipase A1 (phosphatidylglycerol, n-C16:0) (periplasm)
   H2O + Phosphatidylglycerol (dihexadecanoyl, n-C16:0) -> 2-Acyl-sn-glycero-3-phosphoglycerol (n-C16:0) + hydron + hexadecanoate  (periplasm)
   Genes: IBJIGOLK_03195

455. Phospholipase A1 (phosphatidate, n-C16:0) (periplasm)
   H2O + 1,2-dihexadecanoyl-sn-glycerol-3-phosphate(2-) -> 2-hexadecanoyl-sn-glycerol 3-phosphate + hexadecanoate  (periplasm)
   Genes: IBJIGOLK_03195

456. Cardiolipin synthase (periplasmic, n-C16:1)
   2 Phosphatidylglycerol (dihexadec-9-enoyl, n-C16:1) <-> Cardiolipin (tetrahexadec-9-enoyl, n-C16:1) + glycerol  (periplasm)
   Genes: IBJIGOLK_00198 or IBJIGOLK_04696

457. Cardiolipin hydrolase (periplasm, n-C16:1)
   Cardiolipin (tetrahexadec-9-enoyl, n-C16:1) + H2O -> hydron + 1,2-dihexadec-9-enoyl-sn-glycerol 3-phosphate + Phosphatidylglycerol (dihexadec-9-enoyl, n-C16:1)  (periplasm)

458. Phosphatidate phosphatase (periplasmic, n-C16:1)
   H2O + 1,2-dihexadec-9-enoyl-sn-glycerol 3-phosphate -> 1,2-di-palmitoleoyl-2-sn-glycerol + phosphate  (periplasm)
   Genes: IBJIGOLK_00290

459. Phospholipase A2 (phosphatidate, n-C16:1) (periplasm)
   H2O + 1,2-dihexadec-9-enoyl-sn-glycerol 3-phosphate -> 1-hexadec-9-enoyl-sn-glycerol 3-phosphate + hydron + palmitoleate  (periplasm)
   Genes: IBJIGOLK_03195

460. Lysophospholipase L1 (2-acylglycerophosphotidate, n-C16:1) (periplasm)
   1-hexadec-9-enoyl-sn-glycerol 3-phosphate + H2O -> sn-glycerol 3-phosphate(2-) + hydron + palmitoleate  (periplasm)
   Genes: IBJIGOLK_04362

461. Phospholipase A1 (phosphatidate, n-C16:1) (periplasm)
   H2O + 1,2-dihexadec-9-enoyl-sn-glycerol 3-phosphate -> 2-hexadec-9-enoyl-sn-glycerol 3-phosphate + palmitoleate  (periplasm)
   Genes: IBJIGOLK_03195

462. Phospholipase A1 (phosphatidylglycerol, n-C16:1) (periplasm)
   H2O + Phosphatidylglycerol (dihexadec-9-enoyl, n-C16:1) -> 2-Acyl-sn-glycero-3-phosphoglycerol (n-C16:1) + hydron + palmitoleate  (periplasm)
   Genes: IBJIGOLK_03195

463. Phospholipase A2 (phosphatidylglycerol, n-C16:1) (periplasm)
   H2O + Phosphatidylglycerol (dihexadec-9-enoyl, n-C16:1) -> 1-Acyl-sn-glycero-3-phosphoglycerol (n-C16:1) + hydron + palmitoleate  (periplasm)
   Genes: IBJIGOLK_03195

464. Lysophospholipase L1 (2-acylglycerophosphoglycerol, n-C16:1) (periplasm)
   1-Acyl-sn-glycero-3-phosphoglycerol (n-C16:1) + H2O -> sn-glycero-3-phosphoglycerol(1-) + hydron + palmitoleate  (periplasm)
   Genes: IBJIGOLK_04362

465. Cardiolipin synthase (periplasmic, n-C14:1)
   2 Phosphatidylglycerol (ditetradec-7-enoyl, n-C14:1) <-> Cardiolipin (tetratetradec-7-enoyl, n-C14:1) + glycerol  (periplasm)
   Genes: IBJIGOLK_00198 or IBJIGOLK_04696

466. Cardiolipin hydrolase (periplasm, n-C14:1)
   Cardiolipin (tetratetradec-7-enoyl, n-C14:1) + H2O -> hydron + 1,2-ditetradec-7-enoyl-sn-glycerol 3-phosphate + Phosphatidylglycerol (ditetradec-7-enoyl, n-C14:1)  (periplasm)

467. Phosphatidate phosphatase (periplasmic, n-C14:1)
   H2O + 1,2-ditetradec-7-enoyl-sn-glycerol 3-phosphate -> 1,2-di-(7Z-tetradecenoyl)-sn-glycerol + phosphate  (periplasm)
   Genes: IBJIGOLK_00290

468. Phospholipase A2 (phosphatidate, n-C14:1) (periplasm)
   H2O + 1,2-ditetradec-7-enoyl-sn-glycerol 3-phosphate -> 1-tetradec-7-enoyl-sn-glycerol 3-phosphate + hydron + myristoleate  (periplasm)
   Genes: IBJIGOLK_03195

469. Lysophospholipase L1 (2-acylglycerophosphotidate, n-C14:1) (periplasm)
   1-tetradec-7-enoyl-sn-glycerol 3-phosphate + H2O -> sn-glycerol 3-phosphate(2-) + hydron + myristoleate  (periplasm)
   Genes: IBJIGOLK_04362

470. Phospholipase A1 (phosphatidate, n-C14:1) (periplasm)
   H2O + 1,2-ditetradec-7-enoyl-sn-glycerol 3-phosphate -> 2-tetradec-7-enoyl-sn-glycerol 3-phosphate + myristoleate  (periplasm)
   Genes: IBJIGOLK_03195

471. Phospholipase A1 (phosphatidylglycerol, n-C14:1) (periplasm)
   H2O + Phosphatidylglycerol (ditetradec-7-enoyl, n-C14:1) -> 2-Acyl-sn-glycero-3-phosphoglycerol (n-C14:1) + hydron + myristoleate  (periplasm)
   Genes: IBJIGOLK_03195

472. Phospholipase A2 (phosphatidylglycerol, n-C14:1) (periplasm)
   H2O + Phosphatidylglycerol (ditetradec-7-enoyl, n-C14:1) -> 1-Acyl-sn-glycero-3-phosphoglycerol (n-C14:1) + hydron + myristoleate  (periplasm)
   Genes: IBJIGOLK_03195

473. Lysophospholipase L1 (2-acylglycerophosphoglycerol, n-C14:1) (periplasm)
   1-Acyl-sn-glycero-3-phosphoglycerol (n-C14:1) + H2O -> sn-glycero-3-phosphoglycerol(1-) + hydron + myristoleate  (periplasm)
   Genes: IBJIGOLK_04362

474. Phosphatidylglycerol phosphate phosphatase (periplasm, n-C14:1)
   H2O + Phosphatidylglycerophosphate (ditetradec-7-enoyl, n-C14:1) -> Phosphatidylglycerol (ditetradec-7-enoyl, n-C14:1) + phosphate  (periplasm)
   Genes: IBJIGOLK_04284 or IBJIGOLK_00290

475. Phosphatidylglycerol phosphate phosphatase (periplasm, n-C16:0)
   H2O + Phosphatidylglycerophosphate (dihexadecanoyl, n-C16:0) -> Phosphatidylglycerol (dihexadecanoyl, n-C16:0) + phosphate  (periplasm)
   Genes: IBJIGOLK_04284 or IBJIGOLK_00290

476. Phosphatidylglycerol phosphate phosphatase (periplasm, n-C18:0)
   H2O + Phosphatidylglycerophosphate (dioctadecanoyl, n-C18:0) -> Phosphatidylglycerol (dioctadecanoyl, n-C18:0) + phosphate  (periplasm)
   Genes: IBJIGOLK_04284 or IBJIGOLK_00290

477. Lysophospholipase L2 (2-acylglycerophosphotidate, n-C14:1)
   2-tetradec-7-enoyl-sn-glycerol 3-phosphate + H2O -> sn-glycerol 3-phosphate(2-) + 2 hydron + myristoleate  (cytosol)
   Genes: IBJIGOLK_03199

478. Phosphatidylglycerol synthase (n-C16:0)
   CDP-dipalmitoyl-sn-glycerol(2-) + sn-glycerol 3-phosphate(2-) -> cytidine 5'-monophosphate(2-) + hydron + Phosphatidylglycerophosphate (dihexadecanoyl, n-C16:0)  (cytosol)
   Genes: IBJIGOLK_01057

479. Phosphatidylglycerol phosphate phosphatase (n-C16:0)
   H2O + Phosphatidylglycerophosphate (dihexadecanoyl, n-C16:0) -> Phosphatidylglycerol (dihexadecanoyl, n-C16:0) + phosphate  (cytosol)
   Genes: IBJIGOLK_04284 or IBJIGOLK_00290

480. Murein crosslinking transpeptidase 1A:(A2pm->D-ala) (periplasm)
   Two linked disacharide pentapeptide murein units (uncrosslinked, middle of chain) -> D-alanine + Two disacharide linked murein units, pentapeptide crosslinked tetrapeptide (A2pm->D-ala) (middle of chain)  (periplasm)
   Genes: (IBJIGOLK_04482 and IBJIGOLK_03936 and IBJIGOLK_02662) or (IBJIGOLK_04482 and IBJIGOLK_03936 and IBJIGOLK_03999)

481. Murein D,D-carboxypeptidase (murein5px4p) (periplasm)
   H2O + Two disacharide linked murein units, pentapeptide crosslinked tetrapeptide (A2pm->D-ala) (middle of chain) -> D-alanine + Two disacharide linked murein units, tetrapeptide corsslinked tetrapeptide (A2pm->D-ala) (middle of chain)  (periplasm)
   Genes: IBJIGOLK_04479 or IBJIGOLK_02467 or IBJIGOLK_04747 or IBJIGOLK_01193 or IBJIGOLK_04242 or IBJIGOLK_01619

482. Murein D,D-endopeptidase (murein4px4p) (periplasm)
   H2O + Two disacharide linked murein units, tetrapeptide corsslinked tetrapeptide (A2pm->D-ala) (middle of chain) -> Two linked disacharide tetrapeptide murein units (uncrosslinked, middle of chain)  (periplasm)
   Genes: IBJIGOLK_02467 or IBJIGOLK_01494 or IBJIGOLK_01312 or IBJIGOLK_00683 or IBJIGOLK_00939 or IBJIGOLK_01353 or IBJIGOLK_04242

483. Murein lytic transglycosylase (murein4p4p) (periplasm)
   Two linked disacharide tetrapeptide murein units (uncrosslinked, middle of chain) -> 2 N-Acetyl-D-glucosamine(anhydrous)N-Acetylmuramyl-tetrapeptide  (periplasm)
   Genes: IBJIGOLK_02152 or IBJIGOLK_03847 or IBJIGOLK_01987 or IBJIGOLK_01863 or IBJIGOLK_00136 or IBJIGOLK_01744 or IBJIGOLK_04062 or IBJIGOLK_05163

484. N-Acetyl-D-glucosamine(anhydrous)N-Acetylmuramyl-tetrapeptide amidase (periplasm)
   N-Acetyl-D-glucosamine(anhydrous)N-Acetylmuramyl-tetrapeptide + H2O -> L-alanine-D-glutamate-meso-2,6-diaminoheptanedioate-D-alanine + N-Acetyl-D-glucosamine(anhydrous)N-Acetylmuramic acid  (periplasm)
   Genes: IBJIGOLK_01991 or IBJIGOLK_03610 or IBJIGOLK_01624 or IBJIGOLK_04775

485. Tetrapeptide L,D-carboxypeptidase (periplasm)
   L-alanine-D-glutamate-meso-2,6-diaminoheptanedioate-D-alanine + H2O -> L-alanine-D-glutamate-meso-2,6-diaminoheptanedioate + D-alanine  (periplasm)
   Genes: IBJIGOLK_01353

486. N-Acetyl-D-glucosamine(anhydrous)N-Acetylmuramyl-tetrapeptide L,D-carboxypeptidase (periplasmic)
   N-Acetyl-D-glucosamine(anhydrous)N-Acetylmuramyl-tetrapeptide + H2O -> D-alanine + N-Acetyl-D-glucosamine(anhydrous)N-Acetylmuramyl-tripeptide  (periplasm)
   Genes: IBJIGOLK_01353

487. N-Acetyl-D-glucosamine(anhydrous)N-Acetylmuramyl-tripeptide amidase (periplasm)
   N-Acetyl-D-glucosamine(anhydrous)N-Acetylmuramyl-tripeptide + H2O -> L-alanine-D-glutamate-meso-2,6-diaminoheptanedioate + N-Acetyl-D-glucosamine(anhydrous)N-Acetylmuramic acid  (periplasm)
   Genes: IBJIGOLK_03610 or IBJIGOLK_01624 or IBJIGOLK_01991 or IBJIGOLK_04775

488. Murein L,D-carboxypeptidase (murein4p4p) (periplasm)
   H2O + Two linked disacharide tetrapeptide murein units (uncrosslinked, middle of chain) -> D-alanine + Two linked disacharide tetrapeptide and tripeptide murein units (uncrosslinked, middle of chain)  (periplasm)
   Genes: IBJIGOLK_04833 or IBJIGOLK_01152 or IBJIGOLK_05179 or IBJIGOLK_00707 or IBJIGOLK_04726

489. Murein L,D-carboxypeptidase (murein4p3p) (periplasm)
   H2O + Two linked disacharide tetrapeptide and tripeptide murein units (uncrosslinked, middle of chain) -> D-alanine + Two linked disacharide tripeptide murein units (uncrosslinked, middle of chain)  (periplasm)
   Genes: IBJIGOLK_05179 or IBJIGOLK_04726 or IBJIGOLK_01152 or IBJIGOLK_00707 or IBJIGOLK_04833

490. Murein lytic transglycosylase (murein3p3p) (periplasm)
   Two linked disacharide tripeptide murein units (uncrosslinked, middle of chain) -> 2 N-Acetyl-D-glucosamine(anhydrous)N-Acetylmuramyl-tripeptide  (periplasm)
   Genes: IBJIGOLK_03847 or IBJIGOLK_01987 or IBJIGOLK_01863 or IBJIGOLK_00136 or IBJIGOLK_02152 or IBJIGOLK_01744 or IBJIGOLK_04062 or IBJIGOLK_05163

491. Murein lytic transglycosylase (murein4p3p) (periplasm)
   Two linked disacharide tetrapeptide and tripeptide murein units (uncrosslinked, middle of chain) -> N-Acetyl-D-glucosamine(anhydrous)N-Acetylmuramyl-tripeptide + N-Acetyl-D-glucosamine(anhydrous)N-Acetylmuramyl-tetrapeptide  (periplasm)
   Genes: IBJIGOLK_02152 or IBJIGOLK_03847 or IBJIGOLK_01987 or IBJIGOLK_01863 or IBJIGOLK_00136 or IBJIGOLK_01744 or IBJIGOLK_04062 or IBJIGOLK_05163

492. Murein L,D-carboxypeptidase (murein5px4p) (periplasm)
   H2O + Two disacharide linked murein units, pentapeptide crosslinked tetrapeptide (A2pm->D-ala) (middle of chain) -> D-alanyl-D-alanine zwitterion + Two disacharide linked murein units, tripeptide crosslinked tetrapeptide (A2pm->D-ala) (middle of chain)  (periplasm)
   Genes: IBJIGOLK_04833 or IBJIGOLK_01152 or IBJIGOLK_05179 or IBJIGOLK_00707 or IBJIGOLK_04726

493. Murein D,D-endopeptidase (murein3px4p) (periplasm)
   H2O + Two disacharide linked murein units, tripeptide crosslinked tetrapeptide (A2pm->D-ala) (middle of chain) -> Two linked disacharide tetrapeptide and tripeptide murein units (uncrosslinked, middle of chain)  (periplasm)
   Genes: IBJIGOLK_02467 or IBJIGOLK_01494 or IBJIGOLK_01312 or IBJIGOLK_00683 or IBJIGOLK_00939 or IBJIGOLK_01353 or IBJIGOLK_04242

494. Murein D,D-endopeptidase (murein5px4p) (periplasm)
   H2O + Two disacharide linked murein units, pentapeptide crosslinked tetrapeptide (A2pm->D-ala) (middle of chain) -> Two linked disacharide pentapeptide and tetrapeptide murein units (uncrosslinked, middle of chain)  (periplasm)
   Genes: IBJIGOLK_02467 or IBJIGOLK_01494 or IBJIGOLK_01312 or IBJIGOLK_01353 or IBJIGOLK_04242 or IBJIGOLK_00683 or IBJIGOLK_00939

495. Murein D,D-carboxypeptidase (murein5p4p) (periplasm)
   H2O + Two linked disacharide pentapeptide and tetrapeptide murein units (uncrosslinked, middle of chain) -> D-alanine + Two linked disacharide tetrapeptide murein units (uncrosslinked, middle of chain)  (periplasm)
   Genes: IBJIGOLK_04479 or IBJIGOLK_02467 or IBJIGOLK_04747 or IBJIGOLK_01193 or IBJIGOLK_01619 or IBJIGOLK_04242

496. Murein crosslinking transpeptidase 1A:(A2pm->D-ala) (periplasm)
   Three linked disacharide pentapeptide murein units (uncrosslinked, middle of chain) -> 2 D-alanine + Three disacharide linked murein units (pentapeptide crosslinked tetrapeptide (A2pm->D-ala) tetrapeptide corsslinked tetrapeptide (A2pm->D-ala)) (middle of chain)  (periplasm)
   Genes: (IBJIGOLK_04482 and IBJIGOLK_03936 and IBJIGOLK_02662) or (IBJIGOLK_04482 and IBJIGOLK_03936 and IBJIGOLK_03999)

497. Murein D,D-carboxypeptidase (murein5px4px4p) (periplasm)
   H2O + Three disacharide linked murein units (pentapeptide crosslinked tetrapeptide (A2pm->D-ala) tetrapeptide corsslinked tetrapeptide (A2pm->D-ala)) (middle of chain) -> D-alanine + Three disacharide linked murein units (tetrapeptide crosslinked tetrapeptide (A2pm->D-ala) & tetrapeptide corsslinked tetrapeptide (A2pm->D-ala)) (middle of chain)  (periplasm)
   Genes: IBJIGOLK_04479 or IBJIGOLK_02467 or IBJIGOLK_04747 or IBJIGOLK_01193 or IBJIGOLK_01619 or IBJIGOLK_04242

498. Murein D,D-endopeptidase (murein4px4px4p) (periplasm)
   H2O + Three disacharide linked murein units (tetrapeptide crosslinked tetrapeptide (A2pm->D-ala) & tetrapeptide corsslinked tetrapeptide (A2pm->D-ala)) (middle of chain) -> Three disacharide linked murein units (tetrapeptide crosslinked tetrapeptide (A2pm->D-ala), one uncrosslinked tetrapaptide) (middle of chain)  (periplasm)
   Genes: IBJIGOLK_02467 or IBJIGOLK_01494 or IBJIGOLK_01312 or IBJIGOLK_04242 or IBJIGOLK_01353 or IBJIGOLK_00683 or IBJIGOLK_00939

499. Murein lytic transglycosylase (murein4px4p4p) (periplasm)
   Three disacharide linked murein units (tetrapeptide crosslinked tetrapeptide (A2pm->D-ala), one uncrosslinked tetrapaptide) (middle of chain) -> N-Acetyl-D-glucosamine(anhydrous)N-Acetylmuramyl-tetrapeptide + Two disacharide linked murein units, tetrapeptide corsslinked tetrapeptide (A2pm->D-ala) (middle of chain)  (periplasm)
   Genes: IBJIGOLK_03847 or IBJIGOLK_01987 or IBJIGOLK_01863 or IBJIGOLK_00136 or IBJIGOLK_02152 or IBJIGOLK_01744 or IBJIGOLK_04062 or IBJIGOLK_05163

500. Murein crosslinking transpeptidase 1B:(A2pm->A2pm) (periplasm)
   Two linked disacharide pentapeptide murein units (uncrosslinked, middle of chain) -> D-alanyl-D-alanine zwitterion + Two disacharide linked murein units, pentapeptide corsslinked tripeptide (A2pm->A2pm) (middle of chain)  (periplasm)
   Genes: IBJIGOLK_00707 or IBJIGOLK_04833

501. Murein L,D-carboxypeptidase (murein5px3p) (periplasm)
   H2O + Two disacharide linked murein units, pentapeptide corsslinked tripeptide (A2pm->A2pm) (middle of chain) -> D-alanyl-D-alanine zwitterion + Two disacharide linked murein units, tripeptide crosslinked tripeptide (A2pm->A2pm) (middle of chain)  (periplasm)
   Genes: IBJIGOLK_04833 or IBJIGOLK_01152 or IBJIGOLK_05179 or IBJIGOLK_00707 or IBJIGOLK_04726

502. Murein L,D-endopeptidase (murein3px3p) (periplasm)
   H2O + Two disacharide linked murein units, tripeptide crosslinked tripeptide (A2pm->A2pm) (middle of chain) -> Two linked disacharide tripeptide murein units (uncrosslinked, middle of chain)  (periplasm)
   Genes: IBJIGOLK_01494

503. Murein L,D-endopeptidase (murein5px3p) (periplasm)
   H2O + Two disacharide linked murein units, pentapeptide corsslinked tripeptide (A2pm->A2pm) (middle of chain) -> Two linked disacharide pentapeptide and tripeptide murein units (uncrosslinked, middle of chain)  (periplasm)
   Genes: IBJIGOLK_01494

504. Murein D,D-carboxypeptidase (murein5p3p) (periplasm)
   H2O + Two linked disacharide pentapeptide and tripeptide murein units (uncrosslinked, middle of chain) -> D-alanine + Two linked disacharide tetrapeptide and tripeptide murein units (uncrosslinked, middle of chain)  (periplasm)
   Genes: IBJIGOLK_04479 or IBJIGOLK_02467 or IBJIGOLK_04747 or IBJIGOLK_01193 or IBJIGOLK_01619 or IBJIGOLK_04242

505. DsbC:glutathione thiotransferase
   Protein disulfide isomerase II (oxidized) + 2 glutathionate(1-) -> Protein disulfide isomerase II (reduced) + glutathione disulfide(2-)  (periplasm)
   Genes: IBJIGOLK_02080

506. DsbG:glutathione thiotransferase
   Periplasmic disulfide isomerase/thiol-disulphide oxidase (oxidized) + 2 glutathionate(1-) -> Periplasmic disulfide isomerase/thiol-disulphide oxidase (reduced) + glutathione disulfide(2-)  (periplasm)
   Genes: IBJIGOLK_04452

507. Phospholipase A2 (phosphatidylethanolamine, n-C14:1) (periplasm)
   H2O + Phosphatidylethanolamine (ditetradec-7-enoyl, n-C14:1) -> 1-Acyl-sn-glycero-3-phosphoethanolamine (n-C14:1) + hydron + myristoleate  (periplasm)
   Genes: IBJIGOLK_03195

508. Lysophospholipase L1 (2-acylglycerophosphoethanolamine, n-C14:1) (periplasm)
   1-Acyl-sn-glycero-3-phosphoethanolamine (n-C14:1) + H2O -> glycerophosphatidylethanolamine + hydron + myristoleate  (periplasm)
   Genes: IBJIGOLK_04362

509. Phospholipase A2 (phosphatidylethanolamine, n-C18:1) (periplasm)
   H2O + Phosphatidylethanolamine (dioctadec-11-enoyl, n-C18:1) -> 1-Acyl-sn-glycero-3-phosphoethanolamine (n-C18:1) + hydron + oleate  (periplasm)
   Genes: IBJIGOLK_03195

510. Lysophospholipase L1 (2-acylglycerophosphoethanolamine, n-C18:1) (periplasm)
   1-Acyl-sn-glycero-3-phosphoethanolamine (n-C18:1) + H2O -> glycerophosphatidylethanolamine + hydron + oleate  (periplasm)
   Genes: IBJIGOLK_04362

511. Phospholipase A2 (phosphatidylethanolamine, n-C14:0) (periplasm)
   H2O + Phosphatidylethanolamine (ditetradecanoyl, n-C14:0) -> 1-myristoyl-sn-glycero-3-phosphoethanolamine zwitterion + hydron + tetradecanoate  (periplasm)
   Genes: IBJIGOLK_03195

512. Murein D,D-carboxypeptidase (murein5p5p) (periplasm)
   H2O + Two linked disacharide pentapeptide murein units (uncrosslinked, middle of chain) -> D-alanine + Two linked disacharide pentapeptide and tetrapeptide murein units (uncrosslinked, middle of chain)  (periplasm)
   Genes: IBJIGOLK_04479 or IBJIGOLK_02467 or IBJIGOLK_04747 or IBJIGOLK_01193 or IBJIGOLK_01619 or IBJIGOLK_04242

513. N-Acetyl-D-glucosamine(anhydrous)N-Acetylmuramyl-tetrapeptide beta -1,4-N-acetylglucosaminidase
   N-Acetyl-D-glucosamine(anhydrous)N-Acetylmuramyl-tetrapeptide + H2O -> N-acetyl-D-glucosamine + 1,6-anhydrous-N-Acetylmuramyl-tetrapeptide  (cytosol)
   Genes: IBJIGOLK_05173

514. Anhydrous-N-Acetylmuramyl-tetrapeptide L,D-carboxypeptidase
   1,6-anhydrous-N-Acetylmuramyl-tetrapeptide + H2O -> D-alanine + 1,6-anhydrous-N-Acetylmuramyl-tripeptide  (cytosol)
   Genes: IBJIGOLK_00135

515. Anhydrous-N-Acetylmuramyl-tetrapeptide amidase
   1,6-anhydrous-N-Acetylmuramyl-tetrapeptide + H2O -> L-alanine-D-glutamate-meso-2,6-diaminoheptanedioate-D-alanine + 1,6-anhydro-N-acetyl-beta-muramate  (cytosol)
   Genes: IBJIGOLK_03960

516. Murein L,D-carboxypeptidase (murein5p5p) (periplasm)
   H2O + Two linked disacharide pentapeptide murein units (uncrosslinked, middle of chain) -> D-alanyl-D-alanine zwitterion + Two linked disacharide pentapeptide and tripeptide murein units (uncrosslinked, middle of chain)  (periplasm)
   Genes: IBJIGOLK_05179 or IBJIGOLK_00707 or IBJIGOLK_04726 or IBJIGOLK_04833 or IBJIGOLK_01152

517. Phosphatidylglycerol phosphate phosphatase (periplasm, n-C14:0)
   H2O + Phosphatidylglycerophosphate (didodecanoyl, n-C12:0) -> Phosphatidylglycerol (didodecanoyl, n-C12:0) + phosphate  (periplasm)
   Genes: IBJIGOLK_04284 or IBJIGOLK_00290

518. Phosphatidylglycerol phosphate phosphatase (periplasm, n-C18:1)
   H2O + Phosphatidylglycerophosphate (dioctadec-11-enoyl, n-C18:1) -> Phosphatidylglycerol (dioctadec-11-enoyl, n-C18:1) + phosphate  (periplasm)
   Genes: IBJIGOLK_04284 or IBJIGOLK_00290

519. Lysophospholipase L2 (2-acylglycerophosphoglycerol, n-C14:0)
   2-Acyl-sn-glycero-3-phosphoglycerol (n-C14:0) + H2O -> sn-glycero-3-phosphoglycerol(1-) + hydron + tetradecanoate  (cytosol)
   Genes: IBJIGOLK_03199

520. Lysophospholipase L2 (2-acylglycerophosphoglycerol, n-C16:0)
   2-Acyl-sn-glycero-3-phosphoglycerol (n-C16:0) + H2O -> sn-glycero-3-phosphoglycerol(1-) + hydron + hexadecanoate  (cytosol)
   Genes: IBJIGOLK_03199

521. Lysophospholipase L2 (2-acylglycerophosphoglycerol, n-C12:0)
   2-Acyl-sn-glycero-3-phosphoglycerol (n-C12:0) + H2O -> dodecanoate + sn-glycero-3-phosphoglycerol(1-) + hydron  (cytosol)
   Genes: IBJIGOLK_03199

522. Phosphoethanolamine transferase (c-C16:1)
   (Kdo)2-lipid A(6-) (E. coli) + Phosphatidylethanolamine (dihexadec-9enoyl, n-C16:1) -> 1,2-di-palmitoleoyl-2-sn-glycerol + Phosphoethanolamine KDO(2)-lipid (A)  (periplasm)
   Genes: IBJIGOLK_02848

523. Phosphatidylserine syntase (n-C16:0)
   CDP-dipalmitoyl-sn-glycerol(2-) + L-serine -> cytidine 5'-monophosphate(2-) + hydron + Phosphatidylserine (dihexadecanoyl, n-C16:0)  (cytosol)
   Genes: IBJIGOLK_01771

524. Phosphatidylglycerol phosphate phosphatase (periplasm, n-C16:1)
   H2O + Phosphatidylglycerophosphate (dihexadec-9-enoyl, n-C16:1) -> Phosphatidylglycerol (dihexadec-9-enoyl, n-C16:1) + phosphate  (periplasm)
   Genes: IBJIGOLK_04284 or IBJIGOLK_00290

525. Phospholipase A1 (phosphatidylethanolamine, n-C14:1) (periplasm)
   H2O + Phosphatidylethanolamine (ditetradec-7-enoyl, n-C14:1) -> 2-Acyl-sn-glycero-3-phosphoethanolamine (n-C14:1) + hydron + myristoleate  (periplasm)
   Genes: IBJIGOLK_03195

526. Lysophospholipase L2 (2-acylglycerophosphoethanolamine, n-C12:0)
   2-Acyl-sn-glycero-3-phosphoethanolamine (n-C12:0) + H2O -> dodecanoate + glycerophosphatidylethanolamine + hydron  (cytosol)
   Genes: IBJIGOLK_03199

527. Phospholipase A2 (phosphatidylethanolamine, n-C12:0) (periplasm)
   H2O + Phosphatidylethanolamine (didodecanoyl, n-C12:0) -> PE(12:0/0:0) + dodecanoate + hydron  (periplasm)
   Genes: IBJIGOLK_03195

528. Lysophospholipase L2 (2-acylglycerophosphotidate, n-C12:0)
   2-dodecanoyl-sn-glycerol 3-phosphate + H2O -> dodecanoate + sn-glycerol 3-phosphate(2-) + 2 hydron  (cytosol)
   Genes: IBJIGOLK_03199

529. Phospholipase A2 (phosphatidylethanolamine, n-C16:1) (periplasm)
   H2O + Phosphatidylethanolamine (dihexadec-9enoyl, n-C16:1) -> 1-Acyl-sn-glycero-3-phosphoethanolamine (n-C16:1) + hydron + palmitoleate  (periplasm)
   Genes: IBJIGOLK_03195

530. Lysophospholipase L1 (2-acylglycerophosphoethanolamine, n-C16:1) (periplasm)
   1-Acyl-sn-glycero-3-phosphoethanolamine (n-C16:1) + H2O -> glycerophosphatidylethanolamine + hydron + palmitoleate  (periplasm)
   Genes: IBJIGOLK_04362

531. Lysophospholipase L2 (2-acylglycerophosphotidate, n-C14:0)
   2-tetradecanoyl-sn-glycerol 3-phosphate + H2O -> sn-glycerol 3-phosphate(2-) + 2 hydron + tetradecanoate  (cytosol)
   Genes: IBJIGOLK_03199

532. Lysophospholipase L2 (2-acylglycerophosphotidate, n-C16:0)
   2-hexadecanoyl-sn-glycerol 3-phosphate + H2O -> sn-glycerol 3-phosphate(2-) + 2 hydron + hexadecanoate  (cytosol)
   Genes: IBJIGOLK_03199

533. Lysophospholipase L2 (2-acylglycerophosphotidate, n-C16:1)
   2-hexadec-9-enoyl-sn-glycerol 3-phosphate + H2O -> sn-glycerol 3-phosphate(2-) + 2 hydron + palmitoleate  (cytosol)
   Genes: IBJIGOLK_03199

534. Lysophospholipase L2 (2-acylglycerophosphotidate, n-C18:0)
   2-octadecanoyl-sn-glycerol 3-phosphate + H2O -> sn-glycerol 3-phosphate(2-) + 2 hydron + octadecanoate  (cytosol)
   Genes: IBJIGOLK_03199

535. Lysophospholipase L2 (2-acylglycerophosphotidate, n-C18:1)
   2-octadec-11-enoyl-sn-glycerol 3-phosphate + H2O -> sn-glycerol 3-phosphate(2-) + 2 hydron + oleate  (cytosol)
   Genes: IBJIGOLK_03199

536. Cyclic pyranopterin monophosphate synthase
   GTP(4-) + H2O -> Cyclic pyranopterin monophosphate + diphosphate(3-)  (cytosol)
   Genes: IBJIGOLK_04688 and IBJIGOLK_04686

537. Lipoate-ATP adenylate transferase
   ATP(4-) + (R)-lipoic acid -> Lipoyl-AMP + diphosphate(3-)  (cytosol)
   Genes: IBJIGOLK_03841

538. Lipoyl-adenylate protein ligase
   Lipoyl-AMP -> adenosine 5'-monophosphate(2-) + Lipoate (protein bound)  (cytosol)
   Genes: IBJIGOLK_03841

539. 1-O-Methyl-Beta-D-glucuronidase
   H2O + 1-O-methyl-Beta-D-glucuronate -> D-glucopyranuronate + methanol  (cytosol)
   Genes: IBJIGOLK_00644

540. Enterochelin Esterase (Fe containing)
   Fe-enterobactin + H2O -> 2-3-dihydroxybenzoylserine trimer-Fe-III  (cytosol)
   Genes: IBJIGOLK_04431

541. Fe(III)-(2,3-dihydroxybenzoylserine)3 reductase via NADPH
   2 2-3-dihydroxybenzoylserine trimer-Fe-III + NADPH(4-) -> 2 2-3-dihydroxybenzoylserine trimer + 2 iron(2+) + 3 hydron + NADP(3-)  (cytosol)
   Genes: IBJIGOLK_02353

542. tellurite methyltransferase
   (S)-S-adenosyl-L-methionine + tellurite -> S-adenosyl-L-homocysteine zwitterion + methanetelluronate(1-)  (cytosol)
   Genes: IBJIGOLK_00407

543. Phospho-AI-2 isomerase
   (2S)-2-hydroxy-3,4-diketopentyl phosphate(2-) -> 3-hydroxy-5-phosphonooxypentane-2,4-dione  (cytosol)
   Genes: IBJIGOLK_00497

544. ?-D-xyloside xylohydrolase
   H2O + Isoprimeverose -> D-glucopyranose + D-xylopyranose  (cytosol)
   Genes: IBJIGOLK_02965

545. Phosphoethanolamine transferase (c-C16:1)
   (Kdo)2-lipid A(6-) (E. coli) + Phosphatidylethanolamine (dioctadec-11-enoyl, n-C18:1) -> 1,2-di-[(11Z)-octadecenoyl]glycerol + Phosphoethanolamine KDO(2)-lipid (A)  (periplasm)
   Genes: IBJIGOLK_02848

546. Acid phosphatase (FMN)
   FMN + H2O -> phosphate + riboflavin  (periplasm)
   Genes: IBJIGOLK_04249

547. 2-hydroxycyclohepta-1,4,6-triene-1-carboxyl-CoA thioesterase
   2-hydroxycyclohepta-1,4,6-triene-1-carboxyl-CoA + H2O -> 2-hydroxycyclohepta-1,4,6-triene-1-carboxylate + coenzyme A(4-)  (cytosol)
   Genes: IBJIGOLK_00384

548. Ferrichrome Fe(III)-loading reaction (spontaneous)
   iron(3+) + Ferrichrome minus Fe(III) -> Ferrichrome  (extracellular space)
   Genes: none (spontaneous)

549. Aerobactin Fe-loading reaction (spontaneous)
   aerobactinate(3-) + iron(3+) -> Aerobactin  (extracellular space)
   Genes: none (spontaneous)

550. Ferroxamine Fe3-loading reaction (spontaneous)
   iron(3+) + Ferroxamine minus Fe(3) -> Generic ferrioxamine-Fe-III  (extracellular space)
   Genes: none (spontaneous)

551. Enterobactin Fe(III) binding (spontaneous)
   enterobactin + iron(3+) -> Fe-enterobactin  (extracellular space)
   Genes: none (spontaneous)

552. Fe(III) hydroxamate Fe-loading reaction (spontaneaous)
   iron(3+) + Fe(III)hydoxamate, unloaded -> Fe(III)hydroxamate  (extracellular space)
   Genes: none (spontaneous)

553. Coprogen Fe-loading reaction (spontaneaous)
   Coprogen unloaded (no Fe(III)) + iron(3+) -> Coprogen  (extracellular space)
   Genes: none (spontaneous)

554. Dicitrate Fe(III) binding (spontaneous)
   2 citrate(3-) + iron(3+) -> Fe(III)dicitrate  (extracellular space)
   Genes: none (spontaneous)

555. O16 antigen polymerase (periplasm)
   2 O16 antigen undecaprenyl diphosphate -> hydron + (O16 antigen)x2 undecaprenyl diphosphate + ditrans,polycis-undecaprenyl diphosphate(3-)  (periplasm)
   Genes: GAP

556. O16 antigen polymerase (periplasm)
   (O16 antigen)x2 undecaprenyl diphosphate + O16 antigen undecaprenyl diphosphate -> hydron + (O16 antigen)x3 undecaprenyl diphosphate + ditrans,polycis-undecaprenyl diphosphate(3-)  (periplasm)
   Genes: GAP

557. O16 antigen polymerase (periplasm)
   (O16 antigen)x3 undecaprenyl diphosphate + O16 antigen undecaprenyl diphosphate -> hydron + (O16 antigen)x4 undecaprenyl diphosphate + ditrans,polycis-undecaprenyl diphosphate(3-)  (periplasm)
   Genes: GAP

558. O16 anitgen (x4) ligase (periplasm)
   Core oligosaccharide lipid A + (O16 antigen)x4 undecaprenyl diphosphate -> hydron + (O16 antigen)x4 core oligosaccharide lipid A + ditrans,polycis-undecaprenyl diphosphate(3-)  (periplasm)
   Genes: GAP

559. aconitase (half-reaction A, Citrate hydro-lyase)
   citrate(3-) <-> cis-aconitate(3-) + H2O  (cytosol)
   Genes: IBJIGOLK_03968 or IBJIGOLK_00288

560. Fe-enterobactin reduction via nadph
   2 Fe-enterobactin + NADPH(4-) -> 2 enterobactin + 2 iron(2+) + hydron + NADP(3-)  (cytosol)
   Genes: IBJIGOLK_02353

561. Ferric-dicitrate reductase via nadph
   2 Fe(III)dicitrate + NADPH(4-) -> 4 citrate(3-) + 2 iron(2+) + hydron + NADP(3-)  (cytosol)
   Genes: IBJIGOLK_02353